Citrate cycle (TCA cycle) in Coxiella burnetii Dugway 5J108-111
Subsystem of KBase model GCF_000017105.1, a genome-scale metabolic model of Coxiella burnetii Dugway 5J108-111. It holds 11 reactions and 9 genes.
The model file names no subsystems; reactions are grouped by the subsystem or pathway that their identifiers have in BiGG, VMH, KEGG or MetaCyc, so a group may be only a fragment of its pathway.

1. (S)-malate:NAD+ oxidoreductase, EC 1.1.1.299, 1.1.1.37
   NAD + L-Malate <=> NADH + Oxaloacetate + H+  (cytosol)
   Genes: CBUD_RS06660

2. acetyl-CoA:oxaloacetate C-acetyltransferase (thioester-hydrolysing), EC 2.3.3.1, 2.3.3.16, 2.3.3.3
   H2O + Acetyl-CoA + Oxaloacetate => CoA + H+ + Citrate  (cytosol)
   Genes: CBUD_RS02955

3. citrate hydro-lyase (cis-aconitate-forming), EC 4.2.1.3, 4.2.1.4
   Citrate <=> H2O + cis-Aconitate  (cytosol)
   Genes: CBUD_RS01425

4. isocitrate hydro-lyase (cis-aconitate-forming), EC 4.2.1.3
   Isocitrate <=> H2O + cis-Aconitate  (cytosol)
   Genes: CBUD_RS01425

5. Succinate:CoA ligase (ADP-forming), EC 6.2.1.5
   ATP + CoA + Succinate <=> ADP + Phosphate + Succinyl-CoA  (cytosol)
   Genes: CBUD_RS03005 and CBUD_RS03010

6. succinyl-CoA:enzyme N6-(dihydrolipoyl)lysine S-succinyltransferase, EC 2.3.1.61
   Succinyl-CoA + Dihydrolipoamide <=> CoA + S-Succinyldihydrolipoamide  (cytosol)
   Genes: CBUD_RS03000

7. 3-Carboxy-1-hydroxypropyl-ThPP:lipoamde, EC 1.2.4.2
   Lipoamide + 3-Carboxy-1-hydroxypropyl-ThPP <=> TPP + S-Succinyldihydrolipoamide  (cytosol)
   Genes: CBUD_RS02995

8. 2-Oxoglutarate:Thiamin diphosphate 2-oxidoreductase(decarboxylating, EC 1.2.4.2
   2-Oxoglutarate + TPP + H+ => CO2 + 3-Carboxy-1-hydroxypropyl-ThPP  (cytosol)
   Genes: CBUD_RS02995

9. (S)-malate hydro-lyase (fumarate-forming), EC 4.2.1.2
   L-Malate <=> H2O + Fumarate  (cytosol)
   Genes: CBUD_RS05985

10. Isocitrate:NADP+ oxidoreductase (decarboxylating), EC 1.1.1.42
   NADP + Isocitrate <=> NADPH + H+ + Oxalosuccinate  (cytosol)
   Genes: CBUD_RS06470

11. oxalosuccinate carboxy-lyase (2-oxoglutarate-forming), EC 1.1.1.42, 4.1.1.-
   H+ + Oxalosuccinate => CO2 + 2-Oxoglutarate  (cytosol)
   Genes: CBUD_RS06470

Genes: CBUD_RS06470, CBUD_RS02995, CBUD_RS03000, CBUD_RS06660, CBUD_RS03005, CBUD_RS03010, CBUD_RS05985, CBUD_RS01425, CBUD_RS02955